Cardiolipin Biosynthesis CL(18:1(9Z)/18:1(9Z)/18:3(6Z,9Z,12Z)/20:4(8Z,11Z,14Z,17Z)) (SMP0084781, PW085799)

Organism: Caenorhabditis elegans
Category: Metabolic

Summary
Cardiolipin (CL) is an important component of the inner mitochondrial membrane where it constitutes about 20% of the total lipid composition. It is essential for the optimal function of numerous enzymes that are involved in mitochondrial energy metabolism (Wikipedia). Cardiolipin biosynthesis occurs mainly in the mitochondria, but there also exists an alternative synthesis route for CDP-diacylglycerol that takes place in the endoplasmic reticulum. This second route may supplement this pathway. All membrane-localized enzymes are coloured dark green in the image. First, dihydroxyacetone phosphate (or glycerone phosphate) from glycolysis is used by the cytosolic enzyme glycerol-3-phosphate dehydrogenase [NAD(+)] to synthesize sn-glycerol 3-phosphate. Second, the mitochondrial outer membrane enzyme glycerol-3-phosphate acyltransferase esterifies an acyl-group to the sn-1 position of sn-glycerol 3-phosphate to form 1-acyl-sn-glycerol 3-phosphate (lysophosphatidic acid or LPA). Third, the enzyme 1-acyl-sn-glycerol-3-phosphate acyltransferase converts LPA into phosphatidic acid (PA or 1,2-diacyl-sn-glycerol 3-phosphate) by esterifying an acyl-group to the sn-2 position of the glycerol backbone. PA is then transferred to the inner mitochondrial membrane to continue cardiolipin synthesis. Fourth, magnesium-dependent phosphatidate cytidylyltransferase catalyzes the conversion of PA into CDP-diacylglycerol. Fifth, CDP-diacylglycerol--glycerol-3-phosphate 3-phosphatidyltransferase synthesizes phosphatidylglycerophosphate (PGP). Sixth, phosphatidylglycerophosphatase and protein-tyrosine phosphatase dephosphorylates PGP to form phosphatidylglycerol (PG). Last, cardiolipin synthase catalyzes the synthesis of cardiolipin by transferring a phosphatidyl group from a second CDP-diacylglycerol to PG.

Reactions
1. NADH + Dihydroxyacetone phosphate + Hydrogen Ion => NAD + Glycerol 3-phosphate; catalyst: Glycerol-3-phosphate dehydrogenase [NAD(+)], cytoplasmic (gpdh-2)
2. Oleoyl-CoA + Glycerol 3-phosphate => Coenzyme A + LPA(18:1(9Z)/0:0); catalyst: Probable glycerol-3-phosphate acyltransferase, mitochondrial (acl-6)
3. LPA(18:1(9Z)/0:0) + Oleoyl-CoA => Coenzyme A + PA(18:1(9Z)/18:1(9Z)); catalyst: Putative 1-acyl-sn-glycerol-3-phosphate acyltransferase acl-1 (acl-1)
4. Transport: PA(18:1(9Z)/18:1(9Z)) [Mitochondrial Outer Membrane] => PA(18:1(9Z)/18:1(9Z)) [Mitochondrial Inner Membrane]
5. Cytidine triphosphate + PA(18:1(9Z)/18:1(9Z)) => CDP-DG(18:1(9Z)/18:1(9Z)) + Pyrophosphate; catalyst: Phosphatidate cytidylyltransferase (cdgs-1); EC 2.7.7.41
6. CDP-DG(18:1(9Z)/18:1(9Z)) + Glycerol 3-phosphate => Cytidine monophosphate + PGP(18:1(9Z)/18:1(9Z)); catalyst: CDP-diacylglycerol--glycerol-3-phosphate 3-phosphatidyltransferase (pgs-1); EC 2.7.8.5
7. Water + PGP(18:1(9Z)/18:1(9Z)) => PG(18:1(9Z)/18:1(9Z)) + Phosphate; catalyst: Uncharacterized protein (F13D11.3)
8. PG(18:1(9Z)/18:1(9Z)) + CDP-DG(18:3(6Z,9Z,12Z)/20:4(8Z,11Z,14Z,17Z)) => Cytidine monophosphate + CL(18:1(9Z)/18:1(9Z)/18:3(6Z,9Z,12Z)/20:4(8Z,11Z,14Z,17Z)); catalyst: Probable cardiolipin synthase (CMP-forming) (crls-1)

Linked pathways
Glycolysis via Dihydroxyacetone phosphate

Proteins
Probable glycerol-3-phosphate dehydrogenase 2 (gpdh-2, P34517); Probable cardiolipin synthase (CMP-forming) (crls-1, O01916); Uncharacterized protein (F13D11.3, Q19388); CDP-diacylglycerol--glycerol-3-phosphate 3-phosphatidyltransferase (pgs-1, Q9BL79); Phosphatidate cytidylyltransferase (cdgs-1, P53439); Putative 1-acyl-sn-glycerol-3-phosphate acyltransferase acl-1 (acl-1, Q93841); Probable glycerol-3-phosphate acyltransferase, mitochondrial (acl-6, Q22949)

Metabolites
CDP-DG(18:1(9Z)/18:1(9Z)); CDP-DG(18:3(6Z,9Z,12Z)/20:4(8Z,11Z,14Z,17Z)); CL(18:1(9Z)/18:1(9Z)/18:3(6Z,9Z,12Z)/20:4(8Z,11Z,14Z,17Z)); Coenzyme A; Cytidine monophosphate; Cytidine triphosphate; Dihydroxyacetone phosphate; Glycerol 3-phosphate; Hydrogen Ion; LPA(18:1(9Z)/0:0); NAD; NADH; Oleoyl-CoA; PA(18:1(9Z)/18:1(9Z)); PG(18:1(9Z)/18:1(9Z)); PGP(18:1(9Z)/18:1(9Z)); Phosphate; Pyrophosphate; Water